# Metabolic pathways - Rhizobium laguerreae (part 10 of 10)
KEGG pathway rlw01100
Organism: Rhizobium laguerreae (Prokaryotes > Bacteria > Alphaproteobacteria > Rhizobium)
Genes are placed on KEGG's reference pathway by orthology. The organism may not use every step.

Further reactions:
* (3R)-3-Hydroxyacyl-[acyl-carrier protein] <=> trans-2,3-Dehydroacyl-[acyl-carrier protein]. (3R)-3-Hydroxyacyl-[acyl-carrier protein] <=> trans-2,3-Dehydroacyl-[acyl-carrier protein] + H2O (R10208, EC 4.2.1.59). Catalysed by 3-hydroxyacyl-[acyl-carrier protein] dehydratase / trans-2-decenoyl-[acyl-carrier protein] isomerase: fabA; 3-hydroxyacyl-[acyl-carrier-protein] dehydratase: fabZ, RlegWSM1455_11860.
* UDP-N-acetylmuramoyl-L-alanine <=> UDP-N-acetylmuramoyl-L-alanyl-D-glutamate. ATP + UDP-N-acetylmuramoyl-L-alanine + D-Glutamate <=> ADP + Orthophosphate + UDP-N-acetylmuramoyl-L-alanyl-D-glutamate (R02783, EC 6.3.2.9). Catalysed by UDP-N-acetylmuramoylalanine--D-glutamate ligase: murD (RlegWSM1455_14385).
* UDP-N-acetylmuramoyl-L-alanyl-gamma-D-glutamyl-L-lysine <=> UDPMurNAc(oyl-L-Ala-D-gamma-Glu-L-Lys-D-Ala-D-Ala). ATP + UDP-N-acetylmuramoyl-L-alanyl-gamma-D-glutamyl-L-lysine + D-Alanyl-D-alanine <=> ADP + Orthophosphate + UDPMurNAc(oyl-L-Ala-D-gamma-Glu-L-Lys-D-Ala-D-Ala) (R04573, EC 6.3.2.10). Catalysed by UDP-N-acetylmuramoyl-tripeptide--D-alanyl-D-alanine ligase: RlegWSM1455_14395.
* UDPMurNAc(oyl-L-Ala-D-gamma-Glu-L-Lys-D-Ala-D-Ala) <=> MurAc(oyl-L-Ala-D-gamma-Glu-L-Lys-D-Ala-D-Ala)-diphospho-undecaprenol. UDPMurNAc(oyl-L-Ala-D-gamma-Glu-L-Lys-D-Ala-D-Ala) + di-trans,poly-cis-Undecaprenyl phosphate <=> UMP + MurAc(oyl-L-Ala-D-gamma-Glu-L-Lys-D-Ala-D-Ala)-diphospho-undecaprenol (R05629, EC 2.7.8.13). Catalysed by phospho-N-acetylmuramoyl-pentapeptide-transferase: mraY.
* MurAc(oyl-L-Ala-D-gamma-Glu-L-Lys-D-Ala-D-Ala)-diphospho-undecaprenol <=> Undecaprenyl-diphospho-N-acetylmuramoyl-(N-acetylglucosamine)-L-alanyl-gamma-D-glutamyl-L-lysyl-D-alanyl-D-alanine. MurAc(oyl-L-Ala-D-gamma-Glu-L-Lys-D-Ala-D-Ala)-diphospho-undecaprenol + UDP-N-acetyl-alpha-D-glucosamine <=> Undecaprenyl-diphospho-N-acetylmuramoyl-(N-acetylglucosamine)-L-alanyl-gamma-D-glutamyl-L-lysyl-D-alanyl-D-alanine + UDP (R05662, EC 2.4.1.227). Catalysed by UDP-N-acetylglucosamine--N-acetylmuramyl-(pentapeptide) pyrophosphoryl-undecaprenol N-acetylglucosamine transferase: murG.
* XTP <=> Xanthosine 5'-phosphate. XTP + H2O <=> Xanthosine 5'-phosphate + Diphosphate (R02720, EC 3.6.1.66). Catalysed by XTP/dITP diphosphohydrolase: rdgB.
* 5-Hydroxyindoleacetaldehyde <=> Serotonin. Serotonin + H2O + Oxygen <=> 5-Hydroxyindoleacetaldehyde + Ammonia + Hydrogen peroxide (R02908, EC 1.4.3.4). Catalysed by monoamine oxidase: RlegWSM1455_31200.
* D-Sorbitol <=> L-Sorbose. D-Sorbitol + FAD <=> FADH2 + L-Sorbose (R02925, EC 1.1.99.21). Catalysed by D-sorbitol/glycerol dehydrogenase (acceptor) large subunit: RlegWSM1455_01400.
* Pantetheine <=> Pantetheine 4'-phosphate. ATP + Pantetheine <=> ADP + Pantetheine 4'-phosphate (R02971, EC 2.7.1.33). Catalysed by type I pantothenate kinase: coaA.
* UDP-N-acetylmuramoyl-L-alanine <=> UDP-N-acetylmuramate. ATP + UDP-N-acetylmuramate + L-Alanine <=> ADP + Orthophosphate + UDP-N-acetylmuramoyl-L-alanine (R03193, EC 6.3.2.8). Catalysed by UDP-N-acetylmuramate--alanine ligase: murC (RlegWSM1455_14370).
* 4-Trimethylammoniobutanal <=> 4-Trimethylammoniobutanoate. 4-Trimethylammoniobutanal + NAD+ + H2O <=> 4-Trimethylammoniobutanoate + NADH + H+ (R03283, EC 1.2.1.3). Catalysed by aldehyde dehydrogenase (NAD+): RlegWSM1455_11470, RlegWSM1455_28435.
* 4-Trimethylammoniobutanoate <=> Carnitine. 4-Trimethylammoniobutanoate + 2-Oxoglutarate + Oxygen <=> Carnitine + Succinate + CO2 (R02397, EC 1.14.11.1). Catalysed by gamma-butyrobetaine dioxygenase: RlegWSM1455_25290.
* 2-Carboxy-2,5-dihydro-5-oxofuran-2-acetate <=> 3-Carboxy-cis,cis-muconate (R03307, EC 5.5.1.2). Catalysed by 3-carboxy-cis,cis-muconate cycloisomerase: RlegWSM1455_29545.
* 3-Carboxy-cis,cis-muconate <=> 3,4-Dihydroxybenzoate. 3,4-Dihydroxybenzoate + Oxygen <=> 3-Carboxy-cis,cis-muconate (R01631, EC 1.13.11.3). Catalysed by protocatechuate 3,4-dioxygenase, alpha subunit: pcaG (RlegWSM1455_29550); protocatechuate 3,4-dioxygenase, beta subunit: pcaH (RlegWSM1455_29555).
* 2-Carboxy-2,5-dihydro-5-oxofuran-2-acetate <=> 2-Oxo-2,3-dihydrofuran-5-acetate. 2-Carboxy-2,5-dihydro-5-oxofuran-2-acetate <=> 2-Oxo-2,3-dihydrofuran-5-acetate + CO2 (R03470, EC 4.1.1.44). Catalysed by 4-carboxymuconolactone decarboxylase: RlegWSM1455_09460, pcaC (RlegWSM1455_29560).
* 2',3'-Cyclic AMP <=> 3'-AMP. 2',3'-Cyclic AMP + H2O <=> 3'-AMP (R03537, EC 3.1.4.16). Catalysed by 2',3'-cyclic-nucleotide 2'-phosphodiesterase / 3'-nucleotidase: RlegWSM1455_07985; 2',3'-cyclic-nucleotide 2'-phosphodiesterase: RlegWSM1455_17745.
* 3'-AMP <=> Adenosine. 3'-AMP + H2O <=> Adenosine + Orthophosphate (R01562, EC 3.1.3.6). Catalysed by 2',3'-cyclic-nucleotide 2'-phosphodiesterase / 3'-nucleotidase: RlegWSM1455_07985; 5'/3'-nucleotidase: surE.
* 2',3'-Cyclic UMP <=> 3'-UMP. 2',3'-Cyclic UMP + H2O <=> 3'-UMP (R03538, EC 3.1.4.16). Catalysed by 2',3'-cyclic-nucleotide 2'-phosphodiesterase / 3'-nucleotidase: RlegWSM1455_07985; 2',3'-cyclic-nucleotide 2'-phosphodiesterase: RlegWSM1455_17745.
* 3'-UMP <=> Uridine. 3'-UMP + H2O <=> Uridine + Orthophosphate (R01877, EC 3.1.3.6). Catalysed by 2',3'-cyclic-nucleotide 2'-phosphodiesterase / 3'-nucleotidase: RlegWSM1455_07985; 5'/3'-nucleotidase: surE.
* Carbamate <=> Carbamoyl phosphate. ATP + Carbamate <=> ADP + Carbamoyl phosphate (R01395, EC 6.3.5.5). Catalysed by carbamoyl-phosphate synthase large subunit: carB; carbamoyl-phosphate synthase small subunit: carA.
* L-Selenocysteine <=> L-Alanine + Hydrogen selenide. L-Selenocysteine + Reduced acceptor <=> Hydrogen selenide + L-Alanine + Acceptor (R03599, EC 4.4.1.16). Catalysed by cysteine desulfurase / selenocysteine lyase: RlegWSM1455_10635.
* Selenophosphoric acid <=> L-Selenocysteinyl-tRNA(Sec). L-Seryl-tRNA(Sec) + Selenophosphoric acid <=> L-Selenocysteinyl-tRNA(Sec) + Orthophosphate (R08219, EC 2.9.1.1). Catalysed by L-seryl-tRNA(Ser) seleniumtransferase: RlegWSM1455_30820.
* 2-Dehydro-3-deoxy-L-fuconate <=> L-Fuconate. L-Fuconate <=> 2-Dehydro-3-deoxy-L-fuconate + H2O (R03688, EC 4.2.1.68). Catalysed by L-fuconate dehydratase: RlegWSM1455_31465.
* Aminoacetone <=> Methylglyoxal. Aminoacetone + H2O + Oxygen <=> Methylglyoxal + Ammonia + Hydrogen peroxide (R02529, EC 1.4.3.21, 1.4.3.4). Catalysed by monoamine oxidase: RlegWSM1455_31200; primary-amine oxidase: RlegWSM1455_12970.
* Phylloquinone <=> Phylloquinol. Phylloquinone + NADH + H+ <=> Phylloquinol + NAD+ (R03816, EC 1.6.5.2). Catalysed by NAD(P)H dehydrogenase (quinone): RlegWSM1455_12350, RlegWSM1455_27090; NAD(P)H dehydrogenase (quinone): wrbA; NAD(P)H dehydrogenase (quinone): RlegWSM1455_13920.
* Glutaminyl-tRNA <=> L-Glutamyl-tRNA(Gln). Glutaminyl-tRNA + L-Glutamate + Orthophosphate + ADP <=> L-Glutamyl-tRNA(Gln) + L-Glutamine + ATP + H2O (R03905, EC 6.3.5.7). Catalysed by aspartyl-tRNA(Asn)/glutamyl-tRNA(Gln) amidotransferase subunit A: gatA (RlegWSM1455_08550), RlegWSM1455_22780, RlegWSM1455_24940, RlegWSM1455_30675; aspartyl-tRNA(Asn)/glutamyl-tRNA(Gln) amidotransferase subunit B: gatB (RlegWSM1455_08580); aspartyl-tRNA(Asn)/glutamyl-tRNA(Gln) amidotransferase subunit C: gatC (RlegWSM1455_08545).
* 2',3'-Cyclic CMP <=> 3'-CMP. 2',3'-Cyclic CMP + H2O <=> 3'-CMP (R03929, EC 3.1.4.16). Catalysed by 2',3'-cyclic-nucleotide 2'-phosphodiesterase / 3'-nucleotidase: RlegWSM1455_07985; 2',3'-cyclic-nucleotide 2'-phosphodiesterase: RlegWSM1455_17745.
* 3'-CMP <=> Cytidine. 3'-CMP + H2O <=> Cytidine + Orthophosphate (R02370, EC 3.1.3.6). Catalysed by 2',3'-cyclic-nucleotide 2'-phosphodiesterase / 3'-nucleotidase: RlegWSM1455_07985; 5'/3'-nucleotidase: surE.
* 3-Hydroxyisovaleryl-CoA <=> 3-Methylcrotonyl-CoA. 3-Hydroxyisovaleryl-CoA <=> 3-Methylcrotonyl-CoA + H2O (R04137, EC 4.2.1.17). Catalysed by enoyl-CoA hydratase: RlegWSM1455_23915; 3-hydroxyacyl-CoA dehydrogenase / enoyl-CoA hydratase / 3-hydroxybutyryl-CoA epimerase: RlegWSM1455_01135.
* Globoside <=> alpha-D-Galactosyl-(1->4)-beta-D-galactosyl-(1->4)-beta-D-glucosyl-(1<->1)-ceramide. alpha-D-Galactosyl-(1->4)-beta-D-galactosyl-(1->4)-beta-D-glucosyl-(1<->1)-ceramide + N-Acetyl-D-galactosamine <=> Globoside + H2O (R04184, EC 3.2.1.52). Catalysed by hexosaminidase: RlegWSM1455_18945, RlegWSM1455_31135.
* alpha-D-Galactosyl-(1->4)-beta-D-galactosyl-(1->4)-beta-D-glucosyl-(1<->1)-ceramide <=> Lactosylceramide. alpha-D-Galactosyl-(1->4)-beta-D-galactosyl-(1->4)-beta-D-glucosyl-(1<->1)-ceramide + H2O <=> D-Galactose + Lactosylceramide (R03618, EC 3.2.1.22). Catalysed by alpha-galactosidase: RlegWSM1455_24800, RlegWSM1455_29945, RlegWSM1455_29970.
* (2S,3S)-3-Hydroxy-2-methylbutanoyl-CoA <=> 2-Methylacetoacetyl-CoA. (2S,3S)-3-Hydroxy-2-methylbutanoyl-CoA + NAD+ <=> 2-Methylacetoacetyl-CoA + NADH + H+ (R04203, EC 1.1.1.35). Catalysed by 3-hydroxyacyl-CoA dehydrogenase / enoyl-CoA hydratase / 3-hydroxybutyryl-CoA epimerase: RlegWSM1455_01135.
* (2S,3S)-3-Hydroxy-2-methylbutanoyl-CoA <=> 2-Methylbut-2-enoyl-CoA. (2S,3S)-3-Hydroxy-2-methylbutanoyl-CoA <=> 2-Methylbut-2-enoyl-CoA + H2O (R04204, EC 4.2.1.17). Catalysed by enoyl-CoA hydratase: RlegWSM1455_23915; 3-hydroxyacyl-CoA dehydrogenase / enoyl-CoA hydratase / 3-hydroxybutyryl-CoA epimerase: RlegWSM1455_01135.
* 2-Methylbut-2-enoyl-CoA <=> (S)-2-Methylbutanoyl-CoA. (S)-2-Methylbutanoyl-CoA + Acceptor <=> 2-Methylbut-2-enoyl-CoA + Reduced acceptor (R03172, EC 1.3.8.1, 1.3.8.7). Catalysed by butyryl-CoA dehydrogenase: RlegWSM1455_33300; acyl-CoA dehydrogenase: RlegWSM1455_20700, RlegWSM1455_33800.
* 4-Hydroxyphenylethanol <=> 4-Hydroxyphenylacetaldehyde. 4-Hydroxyphenylethanol + NAD+ <=> 4-Hydroxyphenylacetaldehyde + NADH + H+ (R04304, EC 1.1.1.90). Catalysed by aryl-alcohol dehydrogenase: RlegWSM1455_27965.
* O-1-Alk-1-enyl-2-acyl-sn-glycero-3-phosphoethanolamine <=> 2-Acyl-1-(1-alkenyl)-sn-glycero-3-phosphate. O-1-Alk-1-enyl-2-acyl-sn-glycero-3-phosphoethanolamine + H2O <=> 2-Acyl-1-(1-alkenyl)-sn-glycero-3-phosphate + Ethanolamine (R07385, EC 3.1.4.4). Catalysed by phospholipase D1/2: RlegWSM1455_28900.
* N-Acetyl-D-galactosaminyl-(N-acetylneuraminyl)-D-galactosyl-D-glucosylceramide <=> GM3. N-Acetyl-D-galactosaminyl-(N-acetylneuraminyl)-D-galactosyl-D-glucosylceramide + H2O <=> GM3 + N-Acetyl-D-galactosamine (R04586, EC 3.2.1.52). Catalysed by hexosaminidase: RlegWSM1455_18945, RlegWSM1455_31135.
* Phenylpropanoate <=> cis-3-(Carboxy-ethyl)-3,5-cyclo-hexadiene-1,2-diol. Phenylpropanoate + Oxygen + NADH + H+ <=> cis-3-(Carboxy-ethyl)-3,5-cyclo-hexadiene-1,2-diol + NAD+ (R06782, EC 1.14.12.19). Catalysed by 3-phenylpropionate/trans-cinnamate dioxygenase ferredoxin reductase component: RlegWSM1455_05735, RlegWSM1455_31545; 3-phenylpropionate/trans-cinnamate dioxygenase ferredoxin component: RlegWSM1455_31550.
* 5-Hydroxyindoleacetaldehyde <=> 5-Hydroxyindoleacetate. 5-Hydroxyindoleacetaldehyde + NAD+ + H2O <=> 5-Hydroxyindoleacetate + H+ + NADH (R04903, EC 1.2.1.3). Catalysed by aldehyde dehydrogenase (NAD+): RlegWSM1455_11470, RlegWSM1455_28435.
* 5-Hydroxykynurenamine <=> 4,6-Dihydroxyquinoline. 5-Hydroxykynurenamine + H2O + Oxygen <=> 4,6-Dihydroxyquinoline + Ammonia + Hydrogen peroxide + H2O (R04908, EC 1.4.3.4). Catalysed by monoamine oxidase: RlegWSM1455_31200.
* 5-Hydroxykynurenamine <=> 5-Hydroxykynurenine. 5-Hydroxykynurenamine + CO2 <=> 5-Hydroxykynurenine (R04909, EC 4.1.1.28). Catalysed by aromatic-L-amino-acid/L-tryptophan decarboxylase: RlegWSM1455_27055.
* L-Selenocystathionine <=> Selenohomocysteine. L-Selenocystathionine + H2O <=> Selenohomocysteine + Ammonia + Pyruvate (R04941, EC 4.4.1.13). Catalysed by cysteine-S-conjugate beta-lyase: RlegWSM1455_08785.
* Selenohomocysteine <=> L-Selenomethionine. Selenohomocysteine + 5-Methyltetrahydropteroyltri-L-glutamate <=> L-Selenomethionine + Tetrahydropteroyltri-L-glutamate (R09365, EC 2.1.1.13). Catalysed by 5-methyltetrahydrofolate--homocysteine methyltransferase: metH.
* L-Selenomethionine <=> Methaneselenol. L-Selenomethionine + H2O <=> Methaneselenol + Ammonia + 2-Oxobutanoate (R04770, EC 4.4.1.11). Catalysed by methionine-gamma-lyase: RlegWSM1455_25665.
* L-Selenomethionine <=> Selenomethionyl-tRNA(Met). ATP + L-Selenomethionine + tRNA(Met) <=> AMP + Diphosphate + Selenomethionyl-tRNA(Met) (R04773, EC 6.1.1.10). Catalysed by methionyl-tRNA synthetase: RlegWSM1455_02975, metG (RlegWSM1455_10080).
* GA2 <=> Lactosylceramide. GA2 + H2O <=> Lactosylceramide + N-Acetyl-D-galactosamine (R03492, EC 3.2.1.52). Catalysed by hexosaminidase: RlegWSM1455_18945, RlegWSM1455_31135.
* 2',3'-Cyclic GMP <=> Guanosine 3'-phosphate. 2',3'-Cyclic GMP + H2O <=> Guanosine 3'-phosphate (R05135, EC 3.1.4.16). Catalysed by 2',3'-cyclic-nucleotide 2'-phosphodiesterase / 3'-nucleotidase: RlegWSM1455_07985; 2',3'-cyclic-nucleotide 2'-phosphodiesterase: RlegWSM1455_17745.
* Guanosine 3'-phosphate <=> Guanosine. Guanosine 3'-phosphate + H2O <=> Guanosine + Orthophosphate (R02148, EC 3.1.3.6). Catalysed by 2',3'-cyclic-nucleotide 2'-phosphodiesterase / 3'-nucleotidase: RlegWSM1455_07985; 5'/3'-nucleotidase: surE.
* trans-3-Chloroacrylic acid <=> trans-3-Chloroallyl aldehyde. trans-3-Chloroallyl aldehyde + H2O <=> trans-3-Chloroacrylic acid + 2 H+ (R05237, EC 1.2.1.3). Catalysed by aldehyde dehydrogenase (NAD+): RlegWSM1455_11470, RlegWSM1455_28435.
* trans-3-Chloroallyl aldehyde <=> trans-3-Chloro-2-propene-1-ol. trans-3-Chloro-2-propene-1-ol + NAD+ <=> trans-3-Chloroallyl aldehyde + NADH + H+ (R05233, EC 1.1.1.1). Catalysed by alcohol dehydrogenase: RlegWSM1455_04845, RlegWSM1455_11845, RlegWSM1455_14560, RlegWSM1455_24135; S-(hydroxymethyl)glutathione dehydrogenase / alcohol dehydrogenase: RlegWSM1455_28050.
* cis-3-Chloroacrylic acid <=> cis-3-Chloroallyl aldehyde. cis-3-Chloroallyl aldehyde + H2O <=> cis-3-Chloroacrylic acid + 2 H+ (R05238, EC 1.2.1.3). Catalysed by aldehyde dehydrogenase (NAD+): RlegWSM1455_11470, RlegWSM1455_28435.
* cis-3-Chloroallyl aldehyde <=> cis-3-Chloro-2-propene-1-ol. cis-3-Chloro-2-propene-1-ol + NAD+ <=> cis-3-Chloroallyl aldehyde + NADH + H+ (R05234, EC 1.1.1.1). Catalysed by alcohol dehydrogenase: RlegWSM1455_04845, RlegWSM1455_11845, RlegWSM1455_14560, RlegWSM1455_24135; S-(hydroxymethyl)glutathione dehydrogenase / alcohol dehydrogenase: RlegWSM1455_28050.
* Chloroacetic acid <=> Chloroacetaldehyde. Chloroacetaldehyde + NAD+ + H2O <=> Chloroacetic acid + NADH + H+ (R05286, EC 1.2.1.3). Catalysed by aldehyde dehydrogenase (NAD+): RlegWSM1455_11470, RlegWSM1455_28435.
* Chloroacetic acid <=> Glycolate. Chloroacetic acid + H2O <=> Glycolate + Hydrochloric acid (R05287, EC 3.8.1.2, 3.8.1.3). Catalysed by 2-haloacid dehalogenase: RlegWSM1455_03360, RlegWSM1455_28380; haloacetate dehalogenase: RlegWSM1455_00585, RlegWSM1455_28775.
* 2-Chloromaleylacetate <=> 2-Maleylacetate. 2-Chloromaleylacetate + NADH <=> 2-Maleylacetate + NAD+ + Cl- (R05355, EC 1.3.1.32). Catalysed by maleylacetate reductase: RlegWSM1455_24570.
* cis-2-Chloro-4-carboxymethylenebut-2-en-1,4-olide <=> 2-Chloromaleylacetate. cis-2-Chloro-4-carboxymethylenebut-2-en-1,4-olide + H2O <=> 2-Chloromaleylacetate (R05511, EC 3.1.1.45). Catalysed by carboxymethylenebutenolidase: RlegWSM1455_31010.
* 4-Chlorocatechol <=> 5-Chloro-2-hydroxymuconic semialdehyde. 4-Chlorocatechol + Oxygen <=> 5-Chloro-2-hydroxymuconic semialdehyde (R05406, EC 1.13.11.2). Catalysed by catechol 2,3-dioxygenase: RlegWSM1455_05025.
* Hydroxyatrazine <=> N-Isopropylammelide. Hydroxyatrazine + H2O <=> N-Isopropylammelide + Ethylamine (R05559, EC 3.5.4.43). Catalysed by hydroxydechloroatrazine ethylaminohydrolase: RlegWSM1455_33600.
* Cyanuric acid <=> 1-Carboxybiuret. Cyanuric acid + H2O <=> 1-Carboxybiuret (R12332, EC 3.5.2.15). Catalysed by cyanuric acid amidohydrolase: atzD (RlegWSM1455_33685).
* Biuret <=> Urea-1-carboxylate. Biuret + H2O <=> Urea-1-carboxylate + Ammonia (R05563, EC 3.5.1.84). Catalysed by biuret amidohydrolase: RlegWSM1455_12965, RlegWSM1455_33680.
* D-Galactarate <=> 5-Dehydro-4-deoxy-D-glucarate. D-Galactarate <=> 5-Dehydro-4-deoxy-D-glucarate + H2O (R05608, EC 4.2.1.42). Catalysed by L-talarate/galactarate dehydratase: RlegWSM1455_24705.
* Cobalt-precorrin 3 <=> Cobalt-precorrin 4. Cobalt-precorrin 3 + S-Adenosyl-L-methionine <=> Cobalt-precorrin 4 + S-Adenosyl-L-homocysteine (R05809, EC 2.1.1.131). Catalysed by precorrin-3B C17-methyltransferase / cobalt-factor III methyltransferase: RlegWSM1455_31585.
* L-Allothreonine <=> Glycine. L-Allothreonine <=> Glycine + Acetaldehyde (R06171, EC 4.1.2.48). Catalysed by threonine aldolase: RlegWSM1455_18290.
* (R,R)-Tartaric acid <=> 2-Hydroxy-3-oxosuccinate. (R,R)-Tartaric acid + NAD+ <=> 2-Hydroxy-3-oxosuccinate + NADH + H+ (R06180, EC 1.1.1.93). Catalysed by tartrate dehydrogenase/decarboxylase / D-malate dehydrogenase: RlegWSM1455_28430.
* 4-Fluoromuconolactone <=> 2-Maleylacetate. 4-Fluoromuconolactone + H2O <=> 2-Maleylacetate + Hydrofluoric acid (R08121, EC 3.1.1.45). Catalysed by carboxymethylenebutenolidase: RlegWSM1455_31010.
* FADH2 <=> FAD. FADH2 + NAD+ <=> FAD + NADH + H+ (R09748, EC 1.5.1.36). Catalysed by flavin-dependent trigonelline monooxygenase, reductase component: RlegWSM1455_33015.
* 1D-chiro-Inositol <=> 1-Keto-D-chiro-inositol. 1D-chiro-Inositol + NAD+ <=> 1-Keto-D-chiro-inositol + NADH + H+ (R09951, EC 1.1.1.369). Catalysed by myo-inositol 2-dehydrogenase / D-chiro-inositol 1-dehydrogenase: iolG, RlegWSM1455_24400.
* 1-Keto-D-chiro-inositol <=> 2,4,6/3,5-Pentahydroxycyclohexanone (R09952, EC 5.3.99.11). Catalysed by 2-keto-myo-inositol isomerase: RlegWSM1455_31565.
* Linamarin <=> Acetone cyanohydrin. Linamarin + H2O <=> Acetone cyanohydrin + beta-D-Glucose (R10040, EC 3.2.1.21). Catalysed by beta-glucosidase: RlegWSM1455_25500; beta-glucosidase: RlegWSM1455_18700.
* 2-Dehydro-3-deoxy-L-fuconate <=> 2,4-Diketo-3-deoxy-L-fuconate. 2-Dehydro-3-deoxy-L-fuconate + NAD+ <=> 2,4-Diketo-3-deoxy-L-fuconate + NADH + H+ (R10690, EC 1.1.1.434). Catalysed by 2-dehydro-3-deoxy-L-fuconate 4-dehydrogenase: RlegWSM1455_31470.
* (S)-2-Aminobutanoate <=> 2-Oxobutanoate. (S)-2-Aminobutanoate + 2-Oxoglutarate <=> 2-Oxobutanoate + L-Glutamate (R10991, EC 2.6.1.42). Catalysed by branched-chain amino acid aminotransferase: RlegWSM1455_04850, RlegWSM1455_13795.
* (S)-2-Aminobutanoate <=> gamma-L-Glutamyl-L-2-aminobutyrate. ATP + L-Glutamate + (S)-2-Aminobutanoate <=> ADP + Orthophosphate + gamma-L-Glutamyl-L-2-aminobutyrate (R10993, EC 6.3.2.2). Catalysed by glutamate---cysteine ligase: RlegWSM1455_02260.
* gamma-L-Glutamyl-L-2-aminobutyrate <=> Ophthalmate. ATP + gamma-L-Glutamyl-L-2-aminobutyrate + Glycine <=> ADP + Orthophosphate + Ophthalmate (R10994, EC 6.3.2.3). Catalysed by glutathione synthase: gshB.
* Isomaltose <=> D-Glucose. Isomaltose + H2O <=> alpha-D-Glucose + D-Glucose (R01718, EC 3.2.1.10). Catalysed by oligo-1,6-glucosidase: RlegWSM1455_16505.
* H. pylori KDO2-lipid IVA <=> Stearoyl-KDO2-lipid IVA. Octadecanoyl-[acyl-carrier protein] + H. pylori KDO2-lipid IVA <=> Stearoyl-KDO2-lipid IVA + Acyl-carrier protein (R12193, EC 2.3.1.-). Catalysed by Kdo2-lipid IVA lauroyltransferase/acyltransferase: RlegWSM1455_11840.
* Acyl-[acyl-carrier protein] <=> Acyl phosphate. Acyl-[acyl-carrier protein] + Orthophosphate <=> Acyl phosphate + Acyl-carrier protein (R12240, EC 2.3.1.274). Catalysed by phosphate acyltransferase: plsX (RlegWSM1455_06450).
* Daidzin <=> Daidzein. Daidzin + H2O <=> Daidzein + beta-D-Glucose (R13051, EC 3.2.1.21). Catalysed by beta-glucosidase: RlegWSM1455_25500; beta-glucosidase: RlegWSM1455_18700.
* Acyl-[acyl-carrier protein] + Malonyl-[acyl-carrier protein] <=> 3-Oxoacyl-[acyl-carrier protein] + CO2 + Acyl-carrier protein (R02768, EC 2.3.1.179, 2.3.1.41). Catalysed by 3-oxoacyl-[acyl-carrier-protein] synthase I: fabB; 3-oxoacyl-[acyl-carrier-protein] synthase II: fabF, RlegWSM1455_11850, RlegWSM1455_11855.

Other genes on the map:
* ccoN (RlegWSM1455_27470): cytochrome-c oxidase, cbb3-type subunit I [K00404; EC 7.1.1.9]
* ccoO (RlegWSM1455_27475): cytochrome-c oxidase, cbb3-type subunit II [K00405]
* ccoP (RlegWSM1455_27485): cytochrome-c oxidase, cbb3-type subunit III [K00406]
* RlegWSM1455_27480: CcoQ/FixQ family Cbb3-type cytochrome c oxidase assembly chaperone [K00407]
* petA (RlegWSM1455_15275): ubiquinol-cytochrome c reductase iron-sulfur subunit [K00411; EC 7.1.1.8]
* RlegWSM1455_15270: cytochrome b N-terminal domain-containing protein [K00412]
* RlegWSM1455_15265: cytochrome c1 [K00413]
* cydX (RlegWSM1455_32730): cytochrome bd-I oxidase subunit CydX [K00424; EC 7.1.1.7]
* RlegWSM1455_02615: F0F1 ATP synthase subunit A [K02108]
* RlegWSM1455_02625: F0F1 ATP synthase subunit B [K02109]
* RlegWSM1455_02630: F0F1 ATP synthase subunit B [K02109]
* RlegWSM1455_02620: F0F1 ATP synthase subunit C [K02110]
* atpA (RlegWSM1455_19910): F0F1 ATP synthase subunit alpha [K02111; EC 7.1.2.2, 7.2.2.1]
* atpD (RlegWSM1455_19900): F0F1 ATP synthase subunit beta [K02112; EC 7.1.2.2, 7.2.2.1]
* RlegWSM1455_19915: F0F1 ATP synthase subunit delta [K02113]
* RlegWSM1455_19890: F0F1 ATP synthase subunit epsilon [K02114]
* RlegWSM1455_19905: F0F1 ATP synthase subunit gamma [K02115]
* RlegWSM1455_03120: cytochrome c oxidase assembly protein [K02258]
* ctaD (RlegWSM1455_03105): cytochrome c oxidase subunit I [K02274; EC 7.1.1.9]
* ctaD (RlegWSM1455_13010): cytochrome c oxidase subunit I [K02274; EC 7.1.1.9]
* coxB (RlegWSM1455_03100): cytochrome c oxidase subunit II [K02275; EC 7.1.1.9]
* RlegWSM1455_09255: c-type cytochrome [K02275; EC 7.1.1.9]
* RlegWSM1455_13015: cytochrome c oxidase subunit II [K02275; EC 7.1.1.9]
* RlegWSM1455_03125: cytochrome c oxidase subunit 3 [K02276; EC 7.1.1.9]
* RlegWSM1455_13000: heme-copper oxidase subunit III family protein [K02276; EC 7.1.1.9]
* RlegWSM1455_13005: cytochrome c oxidase subunit 3 [K02276; EC 7.1.1.9]
* RlegWSM1455_12995: cytochrome C oxidase subunit IV family protein [K02277; EC 7.1.1.9]
* cyoC (RlegWSM1455_29325): cytochrome o ubiquinol oxidase subunit III [K02299]
* cyoD (RlegWSM1455_29320): cytochrome o ubiquinol oxidase subunit IV [K02300]
* RlegWSM1455_00620: transporter [K02431; EC 5.1.3.29]
* RlegWSM1455_00780: ribose ABC transporter [K02431; EC 5.1.3.29]
* RlegWSM1455_11475: RbsD/FucU family protein [K02431; EC 5.1.3.29]
* RlegWSM1455_31670: O-antigen ligase family protein [K02847; EC 2.4.99.26]
* RlegWSM1455_14405: penicillin-binding protein 2 [K03587; EC 3.4.16.4]
* mtgA (RlegWSM1455_20860): monofunctional biosynthetic peptidoglycan transglycosylase [K03814; EC 2.4.99.28]
* RlegWSM1455_13880: NAD(P)/FAD-dependent oxidoreductase [K03885; EC 1.6.5.9]
* RlegWSM1455_04455: PBP1A family penicillin-binding protein [K05366; EC 2.4.99.28, 3.4.16.4]
* RlegWSM1455_05170: PBP1A family penicillin-binding protein [K05366; EC 2.4.99.28, 3.4.16.4]
* RlegWSM1455_07005: penicillin-binding protein 1A [K05366; EC 2.4.99.28, 3.4.16.4]
* RlegWSM1455_22425: penicillin-binding protein [K05366; EC 2.4.99.28, 3.4.16.4]
* pbpC (RlegWSM1455_29235): penicillin-binding protein 1C [K05367; EC 2.4.99.28]
* RlegWSM1455_03075: D-alanyl-D-alanine carboxypeptidase [K07258; EC 3.4.16.4]
* RlegWSM1455_10105: D-alanyl-D-alanine carboxypeptidase [K07258; EC 3.4.16.4]
* RlegWSM1455_11050: D-alanyl-D-alanine carboxypeptidase [K07258; EC 3.4.16.4]
* RlegWSM1455_10225: cytochrome c family protein [K08738]
* RlegWSM1455_13020: cytochrome c family protein [K08738]
* RlegWSM1455_22365: cytochrome c family protein [K08738]
* ctaD (RlegWSM1455_09250): cytochrome c oxidase subunit I [K15408; EC 7.1.1.9]

Modules complete in this genome:
* Valine/isoleucine biosynthesis, pyruvate => valine / 2-oxobutanoate => isoleucine (M00019)
* Serine biosynthesis, glycerate-3P => serine (M00020)
* Cysteine biosynthesis, serine => cysteine (M00021)
* Shikimate pathway, phosphoenolpyruvate + erythrose-4P => chorismate (M00022)
* Tryptophan biosynthesis, chorismate => tryptophan (M00023)
* Phenylalanine biosynthesis, chorismate => phenylpyruvate => phenylalanine (M00024)
* Tetrahydrofolate biosynthesis, GTP => THF (M00126)
* Histidine biosynthesis, PRPP => histidine (M00026)
* Ornithine biosynthesis, glutamate => ornithine (M00028)
* Pyrimidine degradation, uracil => beta-alanine, thymine => 3-aminoisobutanoate (M00046)
* De novo purine biosynthesis, PRPP + glutamine => IMP (M00048)
* Adenine ribonucleotide biosynthesis, IMP => ADP,ATP (M00049)
* Guanine ribonucleotide biosynthesis, IMP => GDP,GTP (M00050)
* Pyrimidine ribonucleotide biosynthesis, UMP => UDP/UTP,CDP/CTP (M00052)
* Cytochrome c oxidase, cbb3-type (M00156)
* Polyamine biosynthesis, arginine => ornithine => putrescine (M00134)
* Deoxyribonucleotide biosynthesis, ADP/GDP/CDP/UDP => dATP/dGTP/dCTP/dUTP (M00053)
* Tyrosine biosynthesis, chorismate => arogenate => tyrosine (M00040)
* beta-Oxidation, acyl-CoA synthesis (M00086)
* Glucuronate degradation, glucuronate => pyruvate + glyceraldehyde-3P (M00061)
* C1-unit interconversion, prokaryotes (M00140)
* Cytochrome bd ubiquinol oxidase (M00153)
* Tyrosine degradation, tyrosine => homogentisate (M00044)
* Histidine degradation, histidine => N-formiminoglutamate => glutamate (M00045)
* NADH:quinone oxidoreductase, prokaryotes (M00144)
* Succinate dehydrogenase, prokaryotes (M00149)
* Citrate cycle, first carbon oxidation, oxaloacetate => 2-oxoglutarate (M00010)
* Citrate cycle, second carbon oxidation, 2-oxoglutarate => oxaloacetate (M00011)
* Glyoxylate cycle (M00012)
* Glycolysis, core module involving three-carbon compounds (M00002)
* Pentose phosphate pathway (Pentose phosphate cycle) (M00004)
* PRPP biosynthesis, ribose-5P => PRPP (M00005)
* Pentose phosphate pathway, oxidative phase, glucose-6P => ribulose-5P (M00006)
* NAD biosynthesis, aspartate => quinolinate => NAD (M00115)
* Glutathione biosynthesis, glutamate => glutathione (M00118)
* Pentose phosphate pathway, non-oxidative phase, fructose-6P => ribose-5P (M00007)
* Entner-Doudoroff pathway, glucose-6P => glyceraldehyde-3P + pyruvate (M00008)
* Citrate cycle (TCA cycle, Krebs cycle) (M00009)
* Proline biosynthesis, glutamate => proline (M00015)
* Lysine biosynthesis, succinyl-DAP pathway, aspartate => lysine (M00016)
* Threonine biosynthesis, aspartate => homoserine => threonine (M00018)
* Coenzyme A biosynthesis, pantothenate => CoA (M00120)
* Propanoyl-CoA metabolism, propanoyl-CoA => succinyl-CoA (M00741)
* Cytochrome bc1 complex respiratory unit (M00151)
* Cytochrome c oxidase, prokaryotes (M00155)
* UDP-Glc biosynthesis, Glc => UDP-Glc (M00549)
* Galactonate degradation, De Ley-Doudoroff pathway, galactonate => glycerate-3P (M00552)
* Betaine biosynthesis, choline => betaine (M00555)
* Glycine cleavage system (M00621)
* Cytochrome o ubiquinol oxidase (M00417)
* Assimilatory nitrate reduction, nitrate => ammonia (M00531)
* Trehalose biosynthesis, D-glucose-1P => trehalose (M00565)
* Isoleucine biosynthesis, threonine => 2-oxobutanoate => isoleucine (M00570)
* F-type ATPase, prokaryotes and chloroplasts (M00157)
* Leucine biosynthesis, 2-oxoisovalerate => 2-oxoisocaproate (M00432)
* Fatty acid biosynthesis, initiation (M00082)
* Fatty acid biosynthesis, elongation (M00083)
* Pyruvate oxidation, pyruvate => acetyl-CoA (M00307)
* Phosphatidylcholine (PC) biosynthesis, PE => PC (M00091)
* Phosphatidylethanolamine (PE) biosynthesis, PA => PS => PE (M00093)
* CAM (Crassulacean acid metabolism), light (M00169)
* Nitrogen fixation, nitrogen => ammonia (M00175)
* Arginine biosynthesis, ornithine => arginine (M00844)
* Glycogen degradation, glycogen => glucose-6P (M00855)
* Glycogen biosynthesis, glucose-1P => glycogen/starch (M00854)
* Lipoic acid biosynthesis, plants and bacteria, octanoyl-ACP => dihydrolipoyl-E2/H (M00881)
* Molybdenum cofactor biosynthesis, GTP => molybdenum cofactor (M00880)
* Pyrimidine deoxyribonucleotide biosynthesis, UDP => dTTP (M00938)
* Proline degradation, proline => glutamate (M00970)
* Guanine ribonucleotide degradation, GMP => Urate (M00959)
* Cobalamin biosynthesis, aerobic, uroporphyrinogen III => precorrin 2 => cobyrinate a,c-diamide (M00925)
* UDP-GlcNAc biosynthesis, prokaryotes, Fru-6P => UDP-GlcNAc (M00909)
* Adenine ribonucleotide degradation, AMP => Urate (M00958)
* Ectoine degradation, ectoine => aspartate (M00919)
* Thiamine salvage pathway, HMP/HET => TMP (M00899)
* UDP-MurNAc biosynthesis, Fru-6P => UDP-MurNAc (M00995)
* GDP-L-Fuc biosynthesis, GDP-Man => GDP-L-Fuc (M01016)
* PreQ1 biosynthesis, GTP => 7-Aminomethyl-7-deazaguanine (M00988)
* UDP-Xyl/L-Ara biosynthesis, UDP-Glc => UDP-Xyl => UDP-L-Ala (M00997)
* UDP-GlcA/GalA biosynthesis, UDP-Glc => UDP-GlcA => UDP-GalA (M00999)
* UDP-QuiNAc biosynthesis, UDP-GlcNAc => UDP-QuiNAc (M01009)

Related pathways:
* Glycolysis / Gluconeogenesis; Citrate cycle (TCA cycle); Pentose phosphate pathway; Pentose and glucuronate interconversions; Fructose and mannose metabolism; Galactose metabolism; Ascorbate and aldarate metabolism; Fatty acid biosynthesis; Fatty acid degradation; Ubiquinone and other terpenoid-quinone biosynthesis; Oxidative phosphorylation; Arginine biosynthesis; Purine metabolism; Pyrimidine metabolism; Alanine, aspartate and glutamate metabolism; Glycine, serine and threonine metabolism; Monobactam biosynthesis; Cysteine and methionine metabolism; Valine, leucine and isoleucine degradation; Valine, leucine and isoleucine biosynthesis; Lysine biosynthesis; Lysine degradation; Penicillin and cephalosporin biosynthesis; Arginine and proline metabolism; Carbapenem biosynthesis; Histidine metabolism; Tyrosine metabolism; Phenylalanine metabolism; Chlorocyclohexane and chlorobenzene degradation; Benzoate degradation; Fluorobenzoate degradation; Tryptophan metabolism; Phenylalanine, tyrosine and tryptophan biosynthesis; Novobiocin biosynthesis; beta-Alanine metabolism; Taurine and hypotaurine metabolism; Phosphonate and phosphinate metabolism; Selenocompound metabolism; Cyanoamino acid metabolism; D-Amino acid metabolism; Glutathione metabolism; Starch and sucrose metabolism; Other glycan degradation; Amino sugar and nucleotide sugar metabolism; Streptomycin biosynthesis; Polyketide sugar unit biosynthesis; Lipopolysaccharide biosynthesis; O-Antigen nucleotide sugar biosynthesis; Exopolysaccharide biosynthesis; Peptidoglycan biosynthesis; Teichoic acid biosynthesis; Glycerolipid metabolism; Inositol phosphate metabolism; Glycerophospholipid metabolism; Sphingolipid metabolism; Pyruvate metabolism; Xylene degradation; Toluene degradation; Chloroalkane and chloroalkene degradation; Naphthalene degradation; Aminobenzoate degradation; Glyoxylate and dicarboxylate metabolism; Nitrotoluene degradation; Propanoate metabolism; Styrene degradation; Butanoate metabolism; C5-Branched dibasic acid metabolism; One carbon pool by folate; Methane metabolism; Carbon fixation by Calvin cycle; Other carbon fixation pathways; Thiamine metabolism; Riboflavin metabolism; Vitamin B6 metabolism; Nicotinate and nicotinamide metabolism; Pantothenate and CoA biosynthesis; Biotin metabolism; Lipoic acid metabolism; Folate biosynthesis; Atrazine degradation; Porphyrin metabolism; Terpenoid backbone biosynthesis; Limonene degradation; Carotenoid biosynthesis; Pinene, camphor and geraniol degradation; Nitrogen metabolism; Sulfur metabolism; Caprolactam degradation; Degradation of flavonoids; Biosynthesis of various alkaloids; Biosynthesis of various other secondary metabolites; Biosynthesis of various plant secondary metabolites; Biosynthesis of unsaturated fatty acids
